One subsystem of blankName (saracardoso/Metabolic_Models), a genome-scale metabolic model of Homo sapiens: 6 reactions and 13 genes.

1. MAR06509, EC 3.6.1.9, 3.6.1.18
   FAD + H2O => AMP + FMN + 2 H+  (cytosol)
   Genes: ENPP3 or ENPP1
   Evidence: PMID 11579996, 11946484, 1315502, 5636362, 8881717, 9211338 Closed in the default model.

2. MAR06507, EC 3.1.3.2
   FMN + H2O => Pi + riboflavin  (cytosol)
   Genes: ACP3 or ACP5 or ACP4 or ACP1 or PXYLP1 or ACP6 or ACP7
   Evidence: PMID 12623014, 14630025

3. MAR06506, EC 2.7.1.26
   ATP + riboflavin => ADP + FMN + H+  (cytosol)
   Genes: RFK
   Evidence: PMID 12623014, 14630025

4. MAR06508, EC 2.7.7.2
   ATP + FMN + H+ => FAD + PPi  (cytosol)
   Genes: FLAD1 or LENEP
   Evidence: PMID 16643857, 2157358, 6298797 Closed in the default model.

5. MAR06510, EC 1.5.1.38
   FAD + H+ + NADH => FADH2 + NAD+  (cytosol)
   Evidence: PMID 10620517 Closed in the default model.

6. MAR06511, EC 1.5.1.30
   FAD + H+ + NADPH => FADH2 + NADP+  (cytosol)
   Genes: BLVRB
   Evidence: PMID 10620517

Subsystem: Riboflavin metabolism